# Metabolic pathways - Flavobacterium ammonificans (part 5 of 5)
KEGG pathway fao01100
Organism: Flavobacterium ammonificans (Prokaryotes > Bacteria > Bacteroidota > Flavobacterium)
Projected from a reference pathway through KEGG orthologs, so not all of it need apply to this organism.

Further reactions
L-Serine <=> 5,10-Methylenetetrahydromethanopterin. L-Serine + 5,6,7,8-Tetrahydromethanopterin <=> 5,10-Methylenetetrahydromethanopterin + Glycine + H2O (R09099, EC 2.1.2.1). Catalysed by glycine hydroxymethyltransferase: glyA.
Uroporphyrinogen I <=> Coproporphyrinogen I. Uroporphyrinogen I <=> Coproporphyrinogen I + 4 CO2 (R04972, EC 4.1.1.37). Catalysed by uroporphyrinogen decarboxylase: hemE.
Protoporphyrin <=> Magnesium protoporphyrin. ATP + Protoporphyrin + Magnesium cation + H2O <=> ADP + Orthophosphate + Magnesium protoporphyrin + 2 H+ (R03877, EC 6.6.1.1). Catalysed by magnesium chelatase subunit I: SHINM13_00770.
Heme <=> Heme O. Heme + H2O + trans,trans-Farnesyl diphosphate <=> Heme O + Diphosphate (R07411, EC 2.5.1.141). Catalysed by heme o synthase: ctaB (SHINM13_02210).
Heme O <=> Heme A. Heme O + H2O + 2 Acceptor <=> Heme A + 2 Reduced acceptor (R07412, EC 1.17.99.9). Catalysed by heme a synthase: ctaA (SHINM13_19280).
Hydroxyproline <=> L-1-Pyrroline-3-hydroxy-5-carboxylate. Hydroxyproline + NAD+ <=> L-1-Pyrroline-3-hydroxy-5-carboxylate + NADH + H+ (R03291, EC 1.5.1.2). Catalysed by pyrroline-5-carboxylate reductase: proC.
Hydroxyproline <=> L-1-Pyrroline-3-hydroxy-5-carboxylate. Hydroxyproline + NADP+ <=> L-1-Pyrroline-3-hydroxy-5-carboxylate + NADPH + H+ (R03293, EC 1.5.1.2). Catalysed by pyrroline-5-carboxylate reductase: proC.
alpha-D-Ribose 1-phosphate <=> D-Ribose 5-phosphate (R01057, EC 5.4.2.2). Catalysed by phosphoglucomutase: SHINM13_11910.
UMP <=> UTP. UTP + H2O <=> UMP + Diphosphate (R00662, EC 3.6.1.-). Catalysed by nucleoside triphosphate pyrophosphatase: SHINM13_16110.
UMP <=> Uridine. UMP + H2O <=> Uridine + Orthophosphate (R00963, EC 3.1.3.5). Catalysed by 5'-nucleotidase: SHINM13_15680.
UMP <=> Uracil. UMP + Diphosphate <=> Uracil + 5-Phospho-alpha-D-ribose 1-diphosphate (R00966, EC 2.4.2.9). Catalysed by uracil phosphoribosyltransferase: upp (SHINM13_05590); pyrimidine operon attenuation protein / uracil phosphoribosyltransferase: pyrR2 (SHINM13_12270), pyrR1 (SHINM13_17630).
UMP <=> Uridine. UTP + Uridine <=> UDP + UMP (R00967). Catalysed by uridine kinase: udk.
UMP <=> Uridine. GTP + Uridine <=> GDP + UMP (R00968, EC 2.7.1.48). Catalysed by uridine kinase: udk.
UMP <=> Uridine. ITP + Uridine <=> IDP + UMP (R00970). Catalysed by uridine kinase: udk.
UMP <=> Uridine. dGTP + Uridine <=> dGDP + UMP (R01880). Catalysed by uridine kinase: udk.
UMP <=> Uridine. dTTP + Uridine <=> dTDP + UMP (R02097). Catalysed by uridine kinase: udk.
UMP <=> Uridine. dCTP + Uridine <=> dCDP + UMP (R02327). Catalysed by uridine kinase: udk.
UMP <=> Uridine. dUTP + Uridine <=> dUDP + UMP (R02332). Catalysed by uridine kinase: udk.
Thiamin diphosphate <=> Thiamin monophosphate. Thiamin diphosphate + H2O <=> Thiamin monophosphate + Orthophosphate (R00615, EC 3.6.1.-). Catalysed by ribosome biogenesis GTPase / thiamine phosphate phosphatase: rsgA.
Thiamin diphosphate <=> Thiamin triphosphate. Thiamin diphosphate + ADP <=> Thiamin triphosphate + AMP (R11319, EC 2.7.4.3). Catalysed by adenylate kinase: adk.
2-Polyprenyl-6-methoxy-1,4-benzoquinone <=> 2-Polyprenyl-3-methyl-6-methoxy-1,4-benzoquinone. 2-Polyprenyl-6-methoxy-1,4-benzoquinone + S-Adenosyl-L-methionine <=> 2-Polyprenyl-3-methyl-6-methoxy-1,4-benzoquinone + S-Adenosyl-L-homocysteine (R08774). Catalysed by demethylmenaquinone methyltransferase / 2-methoxy-6-polyprenyl-1,4-benzoquinol methylase: menG.
meso-2,6-Diaminoheptanedioate <=> UDP-N-acetylmuramoyl-L-alanyl-gamma-D-glutamyl-meso-2,6-diaminopimelate. ATP + UDP-N-acetylmuramoyl-L-alanyl-D-glutamate + meso-2,6-Diaminoheptanedioate <=> ADP + Orthophosphate + UDP-N-acetylmuramoyl-L-alanyl-gamma-D-glutamyl-meso-2,6-diaminopimelate (R02788, EC 6.3.2.13). Catalysed by UDP-N-acetylmuramoyl-L-alanyl-D-glutamate--2,6-diaminopimelate ligase: murE (SHINM13_01230).
UDP-N-acetylmuramoyl-L-alanyl-gamma-D-glutamyl-meso-2,6-diaminopimelate <=> UDP-N-acetylmuramoyl-L-alanyl-D-glutamyl-6-carboxy-L-lysyl-D-alanyl-D-alanine. ATP + UDP-N-acetylmuramoyl-L-alanyl-gamma-D-glutamyl-meso-2,6-diaminopimelate + D-Alanyl-D-alanine <=> ADP + Orthophosphate + UDP-N-acetylmuramoyl-L-alanyl-D-glutamyl-6-carboxy-L-lysyl-D-alanyl-D-alanine (R04617, EC 6.3.2.10). Catalysed by Alr-MurF fusion protein: mur_alr (SHINM13_07940); UDP-N-acetylmuramoyl-tripeptide--D-alanyl-D-alanine ligase: murF (SHINM13_09580).
UDP-N-acetylmuramoyl-L-alanyl-D-glutamyl-6-carboxy-L-lysyl-D-alanyl-D-alanine <=> Undecaprenyl-diphospho-N-acetylmuramoyl-L-alanyl-D-glutamyl-meso-2,6-diaminopimeloyl-D-alanyl-D-alanine. UDP-N-acetylmuramoyl-L-alanyl-D-glutamyl-6-carboxy-L-lysyl-D-alanyl-D-alanine + di-trans,poly-cis-Undecaprenyl phosphate <=> UMP + Undecaprenyl-diphospho-N-acetylmuramoyl-L-alanyl-D-glutamyl-meso-2,6-diaminopimeloyl-D-alanyl-D-alanine (R05630, EC 2.7.8.13). Catalysed by phospho-N-acetylmuramoyl-pentapeptide-transferase: mraY (SHINM13_01220).
Undecaprenyl-diphospho-N-acetylmuramoyl-L-alanyl-D-glutamyl-meso-2,6-diaminopimeloyl-D-alanyl-D-alanine <=> Undecaprenyl-diphospho-N-acetylmuramoyl-(N-acetylglucosamine)-L-alanyl-D-glutamyl-meso-2,6-diaminopimeloyl-D-alanyl-D-alanine. Undecaprenyl-diphospho-N-acetylmuramoyl-L-alanyl-D-glutamyl-meso-2,6-diaminopimeloyl-D-alanyl-D-alanine + UDP-N-acetyl-alpha-D-glucosamine <=> Undecaprenyl-diphospho-N-acetylmuramoyl-(N-acetylglucosamine)-L-alanyl-D-glutamyl-meso-2,6-diaminopimeloyl-D-alanyl-D-alanine + UDP (R05032, EC 2.4.1.227). Catalysed by UDP-N-acetylglucosamine--N-acetylmuramyl-(pentapeptide) pyrophosphoryl-undecaprenol N-acetylglucosamine transferase: murG (SHINM13_01190).
Cellobiose <=> D-Glucose. Cellobiose + H2O <=> 2 D-Glucose (R00306, EC 3.2.1.21). Catalysed by beta-glucosidase: SHINM13_06650, SHINM13_09610.
Cellodextrin <=> Cellobiose. Cellodextrin + (n-2) H2O <=> (n-2) D-Glucose + Cellobiose (R02887, EC 3.2.1.21). Catalysed by beta-glucosidase: SHINM13_06650, SHINM13_09610.
beta-D-Glucoside <=> D-Glucose. beta-D-Glucoside + H2O <=> D-Glucose + ROH (R03527, EC 3.2.1.21). Catalysed by beta-glucosidase: SHINM13_06650, SHINM13_09610.
D-Glucuronolactone <=> D-Glucarate. D-Glucuronolactone + NAD+ + 2 H2O <=> D-Glucarate + NADH + H+ (R02957, EC 1.2.1.3). Catalysed by aldehyde dehydrogenase (NAD+): aldH.
O-Succinyl-L-homoserine <=> L-Homocysteine. O-Succinyl-L-homoserine + Hydrogen sulfide <=> L-Homocysteine + Succinate (R01288, EC 2.5.1.-). Catalysed by O-succinylhomoserine sulfhydrylase: metZ (SHINM13_09090).
Indole-3-acetaldehyde <=> Indole-3-acetate. Indole-3-acetaldehyde + NAD+ + H2O <=> Indole-3-acetate + NADH + H+ (R02678, EC 1.2.1.3). Catalysed by aldehyde dehydrogenase (NAD+): aldH.
L-Formylkynurenine <=> Formylanthranilate. L-Formylkynurenine + H2O <=> Formylanthranilate + L-Alanine (R03936, EC 3.7.1.3). Catalysed by kynureninase: kynU.
Anthranilate <=> L-Kynurenine. L-Kynurenine + H2O <=> Anthranilate + L-Alanine (R00987, EC 3.7.1.3). Catalysed by kynureninase: kynU.
3-Hydroxyanthranilate <=> Cinnavalininate. 2 3-Hydroxyanthranilate + 4 Oxygen <=> Cinnavalininate + 2 Superoxide + 2 Hydrogen peroxide + 2 H+ (R02670, EC 1.11.1.21). Catalysed by catalase-peroxidase: katG.
Nicotinate D-ribonucleotide <=> Nicotinate D-ribonucleoside. Nicotinate D-ribonucleotide + H2O <=> Nicotinate D-ribonucleoside + Orthophosphate (R03346, EC 3.1.3.5). Catalysed by 5'-nucleotidase: SHINM13_15680.
NAD+ <=> NADP+. ATP + NAD+ <=> ADP + NADP+ (R00104, EC 2.7.1.23). Catalysed by NAD+ kinase: nadK (SHINM13_01990).
dGDP <=> dGTP. dGTP + Pyruvate <=> dGDP + Phosphoenolpyruvate (R01858, EC 2.7.1.40). Catalysed by pyruvate kinase: pykA.
dGDP <=> dGMP. ATP + dGMP <=> ADP + dGDP (R02090, EC 2.7.4.8). Catalysed by guanylate kinase: gmk.
dCDP <=> dCMP. ATP + dCMP <=> ADP + dCDP (R01665, EC 2.7.4.25). Catalysed by CMP/dCMP kinase: cmk.
Links Enzyme N6-(lipoyl)lysine + 4-Methyl-2-oxopentanoate and [Dihydrolipoyllysine-residue (2-methylpropanoyl)transferase] S-(3-methylbutanoyl)dihydrolipoyllysine. 4-Methyl-2-oxopentanoate + Enzyme N6-(lipoyl)lysine <=> [Dihydrolipoyllysine-residue (2-methylpropanoyl)transferase] S-(3-methylbutanoyl)dihydrolipoyllysine + CO2 (R01702, EC 1.2.4.4). Catalysed by 2-oxoisovalerate dehydrogenase E1 component: bfmBA.
L-Alanine <=> Pyruvate. L-Alanine + NAD+ + H2O <=> Pyruvate + Ammonia + NADH + H+ (R00396, EC 1.4.1.1). Catalysed by alanine dehydrogenase: SHINM13_00160, ald (SHINM13_16580).
L-Alanine <=> D-Alanine (R00401, EC 5.1.1.1). Catalysed by Alr-MurF fusion protein: mur_alr.
Indole <=> L-Tryptophan. L-Serine + Indole <=> L-Tryptophan + H2O (R00674, EC 4.2.1.20). Catalysed by tryptophan synthase alpha chain: trpA; tryptophan synthase beta chain: trpB.
Pyridoxal phosphate <=> Pyridoxamine phosphate. Pyridoxamine phosphate + H2O + Oxygen <=> Pyridoxal phosphate + Ammonia + Hydrogen peroxide (R00277, EC 1.4.3.5). Catalysed by pyridoxamine 5'-phosphate oxidase: pdxH.
Thymidine <=> dTMP. ATP + Thymidine <=> ADP + dTMP (R01567, EC 2.7.1.21). Catalysed by thymidine kinase: tdk (SHINM13_03430).
dTTP <=> dTMP. dTTP + H2O <=> dTMP + Diphosphate (R11323, EC 3.6.1.-). Catalysed by nucleoside triphosphate pyrophosphatase: SHINM13_16110.
Thymidine <=> dTMP. dTMP + H2O <=> Thymidine + Orthophosphate (R01569, EC 3.1.3.5). Catalysed by 5'-nucleotidase: SHINM13_15680.
7,8-Diaminononanoate <=> 8-Amino-7-(carboxyamino)nonanoate. 7,8-Diaminononanoate + CO2 <=> 8-Amino-7-(carboxyamino)nonanoate (R12933, EC 6.3.3.3). Catalysed by dethiobiotin synthetase: bioD.
3-Hydroxypimeloyl-CoA <=> 3-Oxopimeloyl-CoA. 3-Hydroxypimeloyl-CoA + NAD+ <=> 3-Oxopimeloyl-CoA + NADH + H+ (R05305, EC 1.1.1.35). Catalysed by 3-hydroxyacyl-CoA dehydrogenase: SHINM13_13450.
3-Oxopimeloyl-CoA <=> Glutaryl-CoA. 3-Oxopimeloyl-CoA + CoA <=> Glutaryl-CoA + Acetyl-CoA (R05586, EC 2.3.1.16). Catalysed by acetyl-CoA acyltransferase: SHINM13_13440.
Biotin <=> Biotinyl-5'-AMP. ATP + Biotin <=> Diphosphate + Biotinyl-5'-AMP (R01074, EC 6.3.4.15). Catalysed by BirA family transcriptional regulator, biotin operon repressor / biotin---[acetyl-CoA-carboxylase] ligase: birA (SHINM13_18870).
Biotinyl-5'-AMP <=> Holo-[carboxylase]. Biotinyl-5'-AMP + Apo-[carboxylase] <=> AMP + Holo-[carboxylase] (R05145, EC 6.3.4.15). Catalysed by BirA family transcriptional regulator, biotin operon repressor / biotin---[acetyl-CoA-carboxylase] ligase: birA.
HCO3- <=> CO2. HCO3- + H+ <=> CO2 + H2O (R10092, EC 4.2.1.1). Catalysed by carbonic anhydrase: cynT (SHINM13_02810).
Starch <=> alpha-D-Glucose. Starch + H2O <=> D-Glucose + Starch (R01790, EC 3.2.1.3). Catalysed by glucan 1,4-alpha-glucosidase: SHINM13_13740.
Maltose <=> D-Glucose. Maltose + Orthophosphate <=> D-Glucose + beta-D-Glucose 1-phosphate (R01555, EC 2.4.1.8). Catalysed by maltose phosphorylase: SHINM13_08360.
Tetrahydrobiopterin <=> 4a-Hydroxytetrahydrobiopterin. L-Phenylalanine + Tetrahydrobiopterin + Oxygen <=> L-Tyrosine + 4a-Hydroxytetrahydrobiopterin (R07211, EC 1.14.16.1). Catalysed by phenylalanine-4-hydroxylase: phhA.
Tetrahydrobiopterin <=> 7,8-Dihydrobiopterin. Tetrahydrobiopterin + NADP+ <=> 7,8-Dihydrobiopterin + NADPH + H+ (R11765, EC 1.5.1.3). Catalysed by dihydrofolate reductase: dfrA.
O-Acetyl-L-serine <=> S-Sulfo-L-cysteine. O-Acetyl-L-serine + Thiosulfate <=> S-Sulfo-L-cysteine + Acetate (R03132, EC 2.5.1.144). Catalysed by S-sulfo-L-cysteine synthase (O-acetyl-L-serine-dependent): SHINM13_19890.
Naringenin <=> Naringenin 7-O-beta-D-glucoside. Naringenin 7-O-beta-D-glucoside + H2O <=> Naringenin + beta-D-Glucose (R13081, EC 3.2.1.21). Catalysed by beta-glucosidase: SHINM13_06650, SHINM13_09610.
(S)-4-Hydroxymandelonitrile <=> Dhurrin. Dhurrin + H2O <=> (S)-4-Hydroxymandelonitrile + beta-D-Glucose (R10035, EC 3.2.1.21). Catalysed by beta-glucosidase: SHINM13_06650, SHINM13_09610.
Propanoate <=> Propanoyl-CoA. ATP + Propanoate + CoA <=> AMP + Diphosphate + Propanoyl-CoA (R00925, EC 6.2.1.1, 6.2.1.17). Catalysed by acetyl-CoA synthetase: acsA_1, acsA_2; propionyl-CoA synthetase: SHINM13_08410.
D-Tagatose 6-phosphate <=> D-Tagatose 1,6-bisphosphate. D-Tagatose 6-phosphate + ATP <=> D-Tagatose 1,6-bisphosphate + ADP (R03236, EC 2.7.1.11). Catalysed by 6-phosphofructokinase 1: pfkA.
D-Tagatose 6-phosphate <=> D-Tagatose 1,6-bisphosphate. CTP + D-Tagatose 6-phosphate <=> CDP + D-Tagatose 1,6-bisphosphate (R03237, EC 2.7.1.11). Catalysed by 6-phosphofructokinase 1: pfkA.
D-Tagatose 6-phosphate <=> D-Tagatose 1,6-bisphosphate. UTP + D-Tagatose 6-phosphate <=> UDP + D-Tagatose 1,6-bisphosphate (R03238, EC 2.7.1.11). Catalysed by 6-phosphofructokinase 1: pfkA.
D-Tagatose 6-phosphate <=> D-Tagatose 1,6-bisphosphate. ITP + D-Tagatose 6-phosphate <=> IDP + D-Tagatose 1,6-bisphosphate (R03239, EC 2.7.1.11). Catalysed by 6-phosphofructokinase 1: pfkA.
Agmatine <=> N-Carbamoylputrescine. Agmatine + H2O <=> N-Carbamoylputrescine + Ammonia (R01416, EC 3.5.3.12). Catalysed by agmatine deiminase: SHINM13_13950.
N-Carbamoylputrescine <=> Putrescine. N-Carbamoylputrescine + H2O <=> Putrescine + CO2 + Ammonia (R01152, EC 3.5.1.53). Catalysed by N-carbamoylputrescine amidase: SHINM13_13960.
4-Aminobutyraldehyde <=> 4-Aminobutanoate. 4-Aminobutyraldehyde + NADP+ + H2O <=> 4-Aminobutanoate + NADPH + H+ (R01986, EC 1.2.1.3). Catalysed by aldehyde dehydrogenase (NAD+): aldH.
4-Aminobutyraldehyde <=> 4-Aminobutanoate. 4-Aminobutyraldehyde + NAD+ + H2O <=> 4-Aminobutanoate + NADH + H+ (R02549, EC 1.2.1.3). Catalysed by aldehyde dehydrogenase (NAD+): aldH.
Putrescine <=> N-Acetylputrescine. Acetyl-CoA + Putrescine <=> CoA + N-Acetylputrescine (R01154, EC 2.3.1.57). Catalysed by diamine N-acetyltransferase: SHINM13_00110.
L-Glutamate 5-semialdehyde <=> L-Glutamate. L-Glutamate 5-semialdehyde + NAD+ + H2O <=> L-Glutamate + NADH + H+ (R00245, EC 1.2.1.88). Catalysed by 1-pyrroline-5-carboxylate dehydrogenase: pruA.
3'-Phosphoadenylyl sulfate <=> Adenylyl sulfate. 3'-Phosphoadenylyl sulfate + H2O <=> Adenylyl sulfate + Orthophosphate (R00508, EC 3.1.3.7). Catalysed by bifunctional oligoribonuclease and PAP phosphatase NrnA: fjo19 (SHINM13_20310).
sn-Glycerol 3-phosphate <=> Glycerone phosphate. sn-Glycerol 3-phosphate + NAD+ <=> Glycerone phosphate + NADH + H+ (R00842, EC 1.1.1.94). Catalysed by glycerol-3-phosphate dehydrogenase (NAD(P)+): gpsA (SHINM13_07090).
sn-Glycerol 3-phosphate <=> Glycerone phosphate. sn-Glycerol 3-phosphate + NADP+ <=> Glycerone phosphate + NADPH + H+ (R00844, EC 1.1.1.94). Catalysed by glycerol-3-phosphate dehydrogenase (NAD(P)+): gpsA.
1,2-Diacyl-sn-glycerol <=> Phosphatidate. ATP + 1,2-Diacyl-sn-glycerol <=> ADP + Phosphatidate (R02240, EC 2.7.1.107). Catalysed by diacylglycerol kinase (ATP): dgkA (SHINM13_15030).
N-Acetyl-D-glucosamine 6-phosphate <=> N-Acetylmuramic acid 6-phosphate. (R)-Lactate + N-Acetyl-D-glucosamine 6-phosphate <=> N-Acetylmuramic acid 6-phosphate + H2O (R08555, EC 4.2.1.126). Catalysed by N-acetylmuramic acid 6-phosphate etherase: murQ_1 (SHINM13_12560), murQ_2 (SHINM13_15140).
D-Glucose 6-phosphate <=> D-Fructose 6-phosphate (R00771, EC 5.3.1.9). Catalysed by glucose-6-phosphate isomerase: pgi.
Glutathione <=> Cys-Gly. Glutathione + H2O <=> Cys-Gly + L-Glutamate (R00494, EC 3.4.19.13). Catalysed by gamma-glutamyltranspeptidase / glutathione hydrolase: ggt (SHINM13_18400).
Cys-Gly <=> Glycine + L-Cysteine. Cys-Gly + H2O <=> L-Cysteine + Glycine (R00899, EC 3.4.13.-). Catalysed by dipeptidase D: pepD (SHINM13_20130).
Glutathione <=> (5-L-Glutamyl)-L-amino acid. Glutathione + L-Amino acid <=> Cys-Gly + (5-L-Glutamyl)-L-amino acid (R01262, EC 2.3.2.2). Catalysed by gamma-glutamyltranspeptidase / glutathione hydrolase: ggt.
R-S-Glutathione <=> R-S-Cysteinylglycine. R-S-Glutathione + H2O <=> R-S-Cysteinylglycine + L-Glutamate (R03916, EC 2.3.2.2). Catalysed by gamma-glutamyltranspeptidase / glutathione hydrolase: ggt.
R-S-Cysteinylglycine <=> S-Substituted L-cysteine. R-S-Cysteinylglycine + H2O <=> S-Substituted L-cysteine + Glycine (R04951, EC 3.4.13.-). Catalysed by dipeptidase D: pepD.
Glutathione disulfide <=> Glutathione. Hydrogen peroxide + 2 Glutathione <=> Glutathione disulfide + 2 H2O (R00274, EC 1.11.1.9). Catalysed by glutathione peroxidase: bsaA (SHINM13_16200).
L-Asparagine <=> L-Aspartate. L-Asparagine + H2O <=> L-Aspartate + Ammonia (R00485, EC 3.5.1.1). Catalysed by L-asparaginase: ansA (SHINM13_07920).
L-Asparagine <=> L-Aspartate. ATP + L-Aspartate + L-Glutamine + H2O <=> AMP + Diphosphate + L-Asparagine + L-Glutamate (R00578, EC 6.3.5.4). Catalysed by asparagine synthase (glutamine-hydrolysing): SHINM13_20590.
ITP <=> IMP. ITP + H2O <=> IMP + Diphosphate (R00720, EC 3.6.1.66). Catalysed by XTP/dITP diphosphohydrolase: SHINM13_20100.
ITP <=> IDP. ATP + IDP <=> ADP + ITP (R00722, EC 2.7.4.6). Catalysed by nucleoside-diphosphate kinase: ndk.
Dolichyl phosphate D-mannose <=> GDP-mannose + Dolichyl phosphate. GDP-mannose + Dolichyl phosphate <=> GDP + Dolichyl phosphate D-mannose (R01009, EC 2.4.1.83). Catalysed by dolichol-phosphate mannosyltransferase: SHINM13_03240.
2-Oxosuccinamate <=> Oxaloacetate. 2-Oxosuccinamate + H2O <=> Oxaloacetate + Ammonia (R00348, EC 3.5.1.3). Catalysed by omega-amidase: SHINM13_03820.
Cob(I)alamin <=> Cobamide coenzyme. ATP + Cob(I)alamin <=> Triphosphate + Cobamide coenzyme (R01492, EC 2.5.1.17). Catalysed by cob(I)alamin adenosyltransferase: SHINM13_19740.
Deoxycytidine <=> dCMP. dCMP + H2O <=> Deoxycytidine + Orthophosphate (R01664, EC 3.1.3.5). Catalysed by 5'-nucleotidase: SHINM13_15680.
Deoxycytidine <=> dCMP. ATP + Deoxycytidine <=> ADP + dCMP (R01666, EC 2.7.1.74). Catalysed by deoxyadenosine/deoxycytidine kinase: SHINM13_09020.
Pyridoxal <=> Pyridoxamine. Pyridoxamine + H2O + Oxygen <=> Pyridoxal + Ammonia + Hydrogen peroxide (R01710, EC 1.4.3.5). Catalysed by pyridoxamine 5'-phosphate oxidase: pdxH.
Pyridoxal <=> Pyridoxine. Pyridoxine + Oxygen <=> Pyridoxal + Hydrogen peroxide (R01711, EC 1.4.3.5). Catalysed by pyridoxamine 5'-phosphate oxidase: pdxH.
(R)-S-Lactoylglutathione <=> (R)-Lactate. (R)-S-Lactoylglutathione + H2O <=> Glutathione + (R)-Lactate (R01736, EC 3.1.2.6). Catalysed by hydroxyacylglutathione hydrolase: SHINM13_18530.
Imidazole-4-acetaldehyde <=> Imidazole-4-acetate. Imidazole-4-acetaldehyde + NAD+ + H2O <=> Imidazole-4-acetate + NADH + H+ (R04065, EC 1.2.1.3). Catalysed by aldehyde dehydrogenase (NAD+): aldH.
Nicotinamide-beta-riboside <=> Nicotinamide D-ribonucleotide. Nicotinamide D-ribonucleotide + H2O <=> Nicotinamide-beta-riboside + Orthophosphate (R02323, EC 3.1.3.5). Catalysed by 5'-nucleotidase: SHINM13_15680.
Nicotinamide D-ribonucleotide <=> NAD+. ATP + Nicotinamide D-ribonucleotide <=> Diphosphate + NAD+ (R00137, EC 2.7.7.18). Catalysed by nicotinate-nucleotide adenylyltransferase: nadD.
Deoxycytidine <=> Deoxyuridine. Deoxycytidine + H2O <=> Deoxyuridine + Ammonia (R02485, EC 3.5.4.5). Catalysed by cytidine deaminase: cdd.
Deoxyuridine <=> dUMP. ATP + Deoxyuridine <=> ADP + dUMP (R02099, EC 2.7.1.21). Catalysed by thymidine kinase: tdk.
Deoxyuridine <=> dUMP. dUMP + H2O <=> Deoxyuridine + Orthophosphate (R02102, EC 3.1.3.5). Catalysed by 5'-nucleotidase: SHINM13_15680.
Deoxyuridine <=> Uracil. Deoxyuridine + Orthophosphate <=> Uracil + 2-Deoxy-D-ribose 1-phosphate (R02484, EC 2.4.2.3). Catalysed by uridine phosphorylase: udp.
beta-D-Fructose 6-phosphate <=> alpha-D-Glucose 6-phosphate. alpha-D-Glucose 6-phosphate <=> beta-D-Fructose 6-phosphate (R02740, EC 5.3.1.9). Catalysed by glucose-6-phosphate isomerase: pgi.
3-Oxoacyl-[acyl-carrier protein] <=> (3R)-3-Hydroxyacyl-[acyl-carrier protein]. (3R)-3-Hydroxyacyl-[acyl-carrier protein] + NADP+ <=> 3-Oxoacyl-[acyl-carrier protein] + NADPH + H+ (R02767, EC 1.1.1.100). Catalysed by 3-oxoacyl-[acyl-carrier protein] reductase: SHINM13_16740.
(3R)-3-Hydroxyacyl-[acyl-carrier protein] <=> trans-2,3-Dehydroacyl-[acyl-carrier protein]. (3R)-3-Hydroxyacyl-[acyl-carrier protein] <=> trans-2,3-Dehydroacyl-[acyl-carrier protein] + H2O (R10208, EC 4.2.1.59). Catalysed by UDP-3-O-[3-hydroxymyristoyl] N-acetylglucosamine deacetylase / 3-hydroxyacyl-[acyl-carrier-protein] dehydratase: fabZ.
UDP-N-acetylmuramoyl-L-alanine <=> UDP-N-acetylmuramoyl-L-alanyl-D-glutamate. ATP + UDP-N-acetylmuramoyl-L-alanine + D-Glutamate <=> ADP + Orthophosphate + UDP-N-acetylmuramoyl-L-alanyl-D-glutamate (R02783, EC 6.3.2.9). Catalysed by UDP-N-acetylmuramoylalanine--D-glutamate ligase: murD (SHINM13_01210).
UDP-N-acetylmuramoyl-L-alanyl-gamma-D-glutamyl-L-lysine <=> UDPMurNAc(oyl-L-Ala-D-gamma-Glu-L-Lys-D-Ala-D-Ala). ATP + UDP-N-acetylmuramoyl-L-alanyl-gamma-D-glutamyl-L-lysine + D-Alanyl-D-alanine <=> ADP + Orthophosphate + UDPMurNAc(oyl-L-Ala-D-gamma-Glu-L-Lys-D-Ala-D-Ala) (R04573, EC 6.3.2.10). Catalysed by Alr-MurF fusion protein: mur_alr; UDP-N-acetylmuramoyl-tripeptide--D-alanyl-D-alanine ligase: murF.
UDPMurNAc(oyl-L-Ala-D-gamma-Glu-L-Lys-D-Ala-D-Ala) <=> MurAc(oyl-L-Ala-D-gamma-Glu-L-Lys-D-Ala-D-Ala)-diphospho-undecaprenol. UDPMurNAc(oyl-L-Ala-D-gamma-Glu-L-Lys-D-Ala-D-Ala) + di-trans,poly-cis-Undecaprenyl phosphate <=> UMP + MurAc(oyl-L-Ala-D-gamma-Glu-L-Lys-D-Ala-D-Ala)-diphospho-undecaprenol (R05629, EC 2.7.8.13). Catalysed by phospho-N-acetylmuramoyl-pentapeptide-transferase: mraY.
MurAc(oyl-L-Ala-D-gamma-Glu-L-Lys-D-Ala-D-Ala)-diphospho-undecaprenol <=> Undecaprenyl-diphospho-N-acetylmuramoyl-(N-acetylglucosamine)-L-alanyl-gamma-D-glutamyl-L-lysyl-D-alanyl-D-alanine. MurAc(oyl-L-Ala-D-gamma-Glu-L-Lys-D-Ala-D-Ala)-diphospho-undecaprenol + UDP-N-acetyl-alpha-D-glucosamine <=> Undecaprenyl-diphospho-N-acetylmuramoyl-(N-acetylglucosamine)-L-alanyl-gamma-D-glutamyl-L-lysyl-D-alanyl-D-alanine + UDP (R05662, EC 2.4.1.227). Catalysed by UDP-N-acetylglucosamine--N-acetylmuramyl-(pentapeptide) pyrophosphoryl-undecaprenol N-acetylglucosamine transferase: murG.
XTP <=> Xanthosine 5'-phosphate. XTP + H2O <=> Xanthosine 5'-phosphate + Diphosphate (R02720, EC 3.6.1.66). Catalysed by XTP/dITP diphosphohydrolase: SHINM13_20100.
Pantetheine <=> Pantetheine 4'-phosphate. ATP + Pantetheine <=> ADP + Pantetheine 4'-phosphate (R02971, EC 2.7.1.33). Catalysed by type III pantothenate kinase: coaX.
UDP-N-acetylmuramoyl-L-alanine <=> UDP-N-acetylmuramate. ATP + UDP-N-acetylmuramate + L-Alanine <=> ADP + Orthophosphate + UDP-N-acetylmuramoyl-L-alanine (R03193, EC 6.3.2.8). Catalysed by UDP-N-acetylmuramate--alanine ligase: murC (SHINM13_01180).
4-Trimethylammoniobutanal <=> 4-Trimethylammoniobutanoate. 4-Trimethylammoniobutanal + NAD+ + H2O <=> 4-Trimethylammoniobutanoate + NADH + H+ (R03283, EC 1.2.1.3). Catalysed by aldehyde dehydrogenase (NAD+): aldH.
Carbamate <=> Carbamoyl phosphate. ATP + Carbamate <=> ADP + Carbamoyl phosphate (R01395, EC 6.3.5.5). Catalysed by carbamoyl-phosphate synthase large subunit: carB; carbamoyl-phosphate synthase small subunit: carA.
D-Allose 6-phosphate <=> D-Allulose 6-phosphate (R09030, EC 5.3.1.6). Catalysed by ribose 5-phosphate isomerase B: rpiB.
L-Selenocysteine <=> L-Alanine + Hydrogen selenide. L-Selenocysteine + Reduced acceptor <=> Hydrogen selenide + L-Alanine + Acceptor (R03599, EC 4.4.1.16). Catalysed by cysteine desulfurase / selenocysteine lyase: sufS (SHINM13_06020).
Glutaminyl-tRNA <=> L-Glutamine. ATP + L-Glutamine + tRNA(Gln) <=> AMP + Diphosphate + Glutaminyl-tRNA (R03652, EC 6.1.1.18). Catalysed by glutaminyl-tRNA synthetase: glnS (SHINM13_05780).
5-Hydroxyindoleacetaldehyde <=> 5-Hydroxyindoleacetate. 5-Hydroxyindoleacetaldehyde + NAD+ + H2O <=> 5-Hydroxyindoleacetate + H+ + NADH (R04903, EC 1.2.1.3). Catalysed by aldehyde dehydrogenase (NAD+): aldH.
Selenohomocysteine <=> L-Selenomethionine. Selenohomocysteine + 5-Methyltetrahydropteroyltri-L-glutamate <=> L-Selenomethionine + Tetrahydropteroyltri-L-glutamate (R09365, EC 2.1.1.13). Catalysed by 5-methyltetrahydrofolate--homocysteine methyltransferase: SHINM13_09200.
L-Selenomethionine <=> Methaneselenol. L-Selenomethionine + H2O <=> Methaneselenol + Ammonia + 2-Oxobutanoate (R04770, EC 4.4.1.11). Catalysed by methionine-gamma-lyase: SHINM13_15210.
L-Selenomethionine <=> Selenomethionyl-tRNA(Met). ATP + L-Selenomethionine + tRNA(Met) <=> AMP + Diphosphate + Selenomethionyl-tRNA(Met) (R04773, EC 6.1.1.10). Catalysed by methionyl-tRNA synthetase: metG (SHINM13_04520).
trans-3-Chloroacrylic acid <=> trans-3-Chloroallyl aldehyde. trans-3-Chloroallyl aldehyde + H2O <=> trans-3-Chloroacrylic acid + 2 H+ (R05237, EC 1.2.1.3). Catalysed by aldehyde dehydrogenase (NAD+): aldH.
cis-3-Chloroacrylic acid <=> cis-3-Chloroallyl aldehyde. cis-3-Chloroallyl aldehyde + H2O <=> cis-3-Chloroacrylic acid + 2 H+ (R05238, EC 1.2.1.3). Catalysed by aldehyde dehydrogenase (NAD+): aldH.
Chloroacetic acid <=> Chloroacetaldehyde. Chloroacetaldehyde + NAD+ + H2O <=> Chloroacetic acid + NADH + H+ (R05286, EC 1.2.1.3). Catalysed by aldehyde dehydrogenase (NAD+): aldH.
L-Allothreonine <=> Glycine. L-Allothreonine <=> Glycine + Acetaldehyde (R06171, EC 4.1.2.48). Catalysed by threonine aldolase: ltaE.
Linamarin <=> Acetone cyanohydrin. Linamarin + H2O <=> Acetone cyanohydrin + beta-D-Glucose (R10040, EC 3.2.1.21). Catalysed by beta-glucosidase: SHINM13_06650, SHINM13_09610.
L-Allothreonine <=> L-2-Amino-3-oxobutanoic acid. L-Allothreonine + NADP+ <=> L-2-Amino-3-oxobutanoic acid + NADPH + H+ (R10851, EC 1.1.1.381). Catalysed by 3-hydroxy acid dehydrogenase / malonic semialdehyde reductase: SHINM13_06880.
(S)-2-Aminobutanoate <=> 2-Oxobutanoate. (S)-2-Aminobutanoate + 2-Oxoglutarate <=> 2-Oxobutanoate + L-Glutamate (R10991, EC 2.6.1.42). Catalysed by branched-chain amino acid aminotransferase: SHINM13_11710, SHINM13_13300.
H. pylori KDO2-lipid IVA <=> Stearoyl-KDO2-lipid IVA. Octadecanoyl-[acyl-carrier protein] + H. pylori KDO2-lipid IVA <=> Stearoyl-KDO2-lipid IVA + Acyl-carrier protein (R12193, EC 2.3.1.-). Catalysed by Kdo2-lipid IVA lauroyltransferase/acyltransferase: SHINM13_18370.
Daidzin <=> Daidzein. Daidzin + H2O <=> Daidzein + beta-D-Glucose (R13051, EC 3.2.1.21). Catalysed by beta-glucosidase: SHINM13_06650, SHINM13_09610.
Acyl-[acyl-carrier protein] + Malonyl-[acyl-carrier protein] <=> 3-Oxoacyl-[acyl-carrier protein] + CO2 + Acyl-carrier protein (R02768, EC 2.3.1.179). Catalysed by 3-oxoacyl-[acyl-carrier-protein] synthase II: fabF.

Other genes on the map
ccoP (SHINM13_19050): cytochrome c oxidase subunit III [K00406]
ccoQ (SHINM13_19060): cytochrome c oxidase subunit IV [K00407]
atpB (SHINM13_05410): ATP synthase subunit a [K02108]
atpF (SHINM13_05390): ATP synthase subunit b [K02109]
atpE (SHINM13_05400): ATP synthase subunit c [K02110]
atpA (SHINM13_05370): ATP synthase subunit alpha [K02111; EC 7.1.2.2, 7.2.2.1]
atpD (SHINM13_07300): ATP synthase subunit beta [K02112; EC 7.1.2.2, 7.2.2.1]
atpH (SHINM13_05380): ATP synthase subunit delta [K02113]
SHINM13_07310: hypothetical protein [K02114]
atpG (SHINM13_05360): ATP synthase gamma chain [K02115]
ctaD (SHINM13_02430): cytochrome-c oxidase [K02274; EC 7.1.1.9]
ctaC (SHINM13_02440): cytochrome c oxidase subunit II [K02275; EC 7.1.1.9]
SHINM13_02190: cytochrome oxidase subunit III [K02276; EC 7.1.1.9]
ctaE (SHINM13_02200): cytochrome oxidase subunit III [K02276; EC 7.1.1.9]
SHINM13_15180: putative glucosamine-6-phosphate deaminase-like protein [K02564; EC 3.5.99.6]
ftsI (SHINM13_01240): penicillin-binding protein [K03587; EC 3.4.16.4]
mtgA (SHINM13_03550): monofunctional biosynthetic peptidoglycan transglycosylase [K03814; EC 2.4.99.28]
mrcA (SHINM13_04740): penicillin-binding protein 1A [K05366; EC 2.4.99.28, 3.4.16.4]
pbpA (SHINM13_08800): penicillin-binding protein 2 [K05515; EC 3.4.16.4]
ccoN_ccoO (SHINM13_19070): bifunctional cbb3-type cytochrome C oxidase subunit I/II [K15862; EC 7.1.1.9]

Modules complete in this genome
Lysine biosynthesis, DAP aminotransferase pathway, aspartate => lysine (M00527)
Valine/isoleucine biosynthesis, pyruvate => valine / 2-oxobutanoate => isoleucine (M00019)
Serine biosynthesis, glycerate-3P => serine (M00020)
Tryptophan biosynthesis, chorismate => tryptophan (M00023)
C10-C20 isoprenoid biosynthesis, bacteria (M00364)
Histidine biosynthesis, PRPP => histidine (M00026)
De novo purine biosynthesis, PRPP + glutamine => IMP (M00048)
Adenine ribonucleotide biosynthesis, IMP => ADP,ATP (M00049)
Guanine ribonucleotide biosynthesis, IMP => GDP,GTP (M00050)
Pyrimidine ribonucleotide biosynthesis, UMP => UDP/UTP,CDP/CTP (M00052)
Cytochrome c oxidase, cbb3-type (M00156)
Deoxyribonucleotide biosynthesis, ADP/GDP/CDP/UDP => dATP/dGTP/dCTP/dUTP (M00053)
beta-Oxidation, acyl-CoA synthesis (M00086)
CMP-KDO biosynthesis, ribulose-5P => CMP-KDO (M00063)
NADH:quinone oxidoreductase, prokaryotes (M00144)
Citrate cycle, first carbon oxidation, oxaloacetate => 2-oxoglutarate (M00010)
Glycolysis, core module involving three-carbon compounds (M00002)
Gluconeogenesis, oxaloacetate => fructose-6P (M00003)
PRPP biosynthesis, ribose-5P => PRPP (M00005)
Pentose phosphate pathway, non-oxidative phase, fructose-6P => ribose-5P (M00007)
Threonine biosynthesis, aspartate => homoserine => threonine (M00018)
Coenzyme A biosynthesis, pantothenate => CoA (M00120)
Heme biosynthesis, plants and bacteria, glutamate => heme (M00121)
Biotin biosynthesis, pimeloyl-ACP/CoA => biotin (M00123)
Isoleucine biosynthesis, pyruvate => 2-oxobutanoate (M00535)
Cytochrome c oxidase, prokaryotes (M00155)
Glycine cleavage system (M00621)
Isoleucine biosynthesis, threonine => 2-oxobutanoate => isoleucine (M00570)
F-type ATPase, prokaryotes and chloroplasts (M00157)
Leucine biosynthesis, 2-oxoisovalerate => 2-oxoisocaproate (M00432)
Fatty acid biosynthesis, initiation (M00082)
Fatty acid biosynthesis, elongation (M00083)
Pyruvate oxidation, pyruvate => acetyl-CoA (M00307)
Phosphatidylethanolamine (PE) biosynthesis, PA => PS => PE (M00093)
dTDP-L-Rha biosynthesis, Glc-1P => dTDP-L-Rha (M00793)
Lipoic acid biosynthesis, plants and bacteria, octanoyl-ACP => dihydrolipoyl-E2/H (M00881)
Proline degradation, proline => glutamate (M00970)
Proline metabolism (M00972)
UDP-GalNAcA biosynthesis, UDP-GlcNAc => UDP-GalNAcA (M01036)
Zeaxanthin biosynthesis, lycopene => beta-carotene => zeaxanthin (M01045)
